MAG001 (azddzasw/eletromics_project_data): Phenylalanine metabolism
Organism: an organism or community that the file does not name
3 reactions and 17 genes.
The model file names no subsystems; reactions are grouped by the subsystem or pathway that their identifiers have in BiGG, VMH, KEGG or MetaCyc, so a group may be only a fragment of its pathway.

- NAD + CoA + Acetaldehyde <-> NADH + Acetyl-CoA + H+ in the cytosol. acetaldehyde:NAD+ oxidoreductase (CoA-acetylating) (EC 1.2.1.10), encoded by MAG001_18_3 or MAG001_3_41 or MAG001_18_3 or MAG001_3_41 or MAG001_17_65 or MAG001_5_146 or MAG001_6_118.
- NAD + 4 H+ + (3S)-3-Hydroxyadipyl-CoA <-> NADH + 3-Oxoadipyl-CoA in the cytosol. (S)-3-hydroxyacyl-CoA:NAD+ oxidoreductase (EC 1.1.1.157, 1.1.1.35), encoded by MAG001_13_78.
- 2-Oxoglutarate + L-Phenylalanine <-> L-Glutamate + Phenylpyruvate in the cytosol. L-Phenylalanine:2-oxoglutarate aminotransferase (EC 2.6.1.1, 2.6.1.5, 2.6.1.57), encoded by MAG001_18_28 or MAG001_11_25 or MAG001_2_165 or MAG001_5_182 or MAG001_23_22 or MAG001_12_9 or MAG001_2_213 or MAG001_14_22 or MAG001_3_255 or MAG001_7_128 or MAG001_1_265 or MAG001_5_182.